G62_gf (liaochen1988/Deep_learning_metabolomics_Sergei): Alternate Carbon Metabolism
Organism: an organism or community that the file does not name
52 reactions and 31 genes.
The model file names no subsystems; reactions are grouped by the subsystem or pathway that their identifiers have in BiGG, VMH, KEGG or MetaCyc, so a group may be only a fragment of its pathway.

- (S)-Propane-1,2-diol [extracellular space] <=> (S)-Propane-1,2-diol [cytosol]. S-Propane-1,2-diol facilitated transport, no gene assigned.
- H+ + L-Lactaldehyde + NADH <=> (S)-Propane-1,2-diol + NAD+ in the cytosol. Lacaldehyde reductase (S-propane-1,2-diol forming) (EC 1.1.1.77), encoded by FOGANPOJ_01483.
- Arbutin 6-phosphate + H2O => D-Glucose 6-phosphate + Hydroquinone in the cytosol. Arbutin 6-phosphate glucohydrolase (EC 3.2.1.86), encoded by FOGANPOJ_01751.
- D-Glucose 1-phosphate <=> D-Glucose 6-phosphate in the cytosol. Phosphoglucomutase (EC 5.4.2.2, 5.4.2.5, 5.4.2.8), encoded by FOGANPOJ_00213 or FOGANPOJ_00452 or FOGANPOJ_01157 or FOGANPOJ_01545.
- N-Acetyl-D-glucosamine 6-phosphate + H2O => Acetate + D-Glucosamine 6-phosphate in the cytosol. N-acetylglucosamine-6-phosphate deacetylase (EC 3.5.1.25), encoded by FOGANPOJ_01492.
- D-Glucosamine 6-phosphate + H2O => D-Fructose 6-phosphate + Ammonium in the cytosol. Glucosamine-6-phosphate deaminase (EC 3.5.99.6), encoded by FOGANPOJ_00580.
- D-Fructose 6-phosphate + H2O => D-Fructose + Phosphate in the cytosol. D-fructose 6-phosphate phosphatase, encoded by FOGANPOJ_01413.
- ATP + D-Fructose => ADP + D-Fructose 6-phosphate + H+ in the cytosol. Hexokinase (D-fructose:ATP) (EC 2.7.1.1, 2.7.1.4), encoded by FOGANPOJ_00576 or FOGANPOJ_01075.
- D-Mannitol 1-phosphate + NAD+ <=> D-Fructose 6-phosphate + H+ + NADH in the cytosol. Mannitol-1-phosphate 5-dehydrogenase (EC 1.1.1.17), no gene assigned.
- D-Mannose 6-phosphate <=> D-Fructose 6-phosphate in the cytosol. Mannose-6-phosphate isomerase (EC 5.3.1.8), no gene assigned.
- D Arabinose <=> D-Ribulose in the cytosol. L-fucose isomerase (EC 5.3.1.3), no gene assigned.
- L-ascorbate-6-phosphate + H2O => 3-keto-L-gulonate-6-phosphate + H+ in the cytosol. L-ascorbate 6-phosphate lactonase (EC 3.1.1.-), no gene assigned.
- 3-keto-L-gulonate-6-phosphate + H+ => CO2 + L-Xylulose 5-phosphate in the cytosol. 3-keto-L-gulonate 6-phosphate decarboxylase (EC 4.1.1.85), no gene assigned.
- L-Xylulose 5-phosphate => L-Ribulose 5-phosphate in the cytosol. L-xylulose 5-phosphate 3-epimerase (EC 5.-.-.-, 5.1.3.22), encoded by FOGANPOJ_00380.
- L-Ribulose 5-phosphate <=> D-Xylulose 5-phosphate in the cytosol. L-ribulose-phosphate 4-epimerase (EC 5.1.3.4), encoded by FOGANPOJ_00381.
- 6-Phospho-beta-D-glucosyl-(1,4)-D-glucose + H2O => D-Glucose 6-phosphate + D-Glucose in the cytosol. 6-phospho-beta-glucosidase, encoded by FOGANPOJ_01751.
- Cyclic diguanosine monophosphate + H2O => 5-Phosphoguanylyl(3->5)guanosine + H+ in the cytosol. 3,5-cyclic-nucleotide phosphodiesterase, encoded by FOGANPOJ_00667 or FOGANPOJ_01495.
- Cytidine + H2O => Cytosine + D-Ribose in the cytosol. Cytidine hydrolase (EC 3.2.2.3, 3.2.2.8), encoded by FOGANPOJ_00461.
- Dihydroxyacetone + Phosphoenolpyruvate => Dihydroxyacetone phosphate + Pyruvate in the cytosol. Dihydroxyacetone phosphotransferase (EC 2.7.1.121), encoded by FOGANPOJ_01768.
- D-Fructose 1-phosphate + H2O => D-Fructose + Phosphate in the cytosol. D-fructose 1-phosphate phosphatase, no gene assigned.
- H2O + Sucrose 6-phosphate => D-Fructose + D-Glucose 6-phosphate in the cytosol. Beta-fructofuranosidase (EC 3.2.1.26), encoded by FOGANPOJ_00525.
- Glycerol 3-phosphate + H2O => Glycerol + Phosphate in the cytosol. Glycerol-3-phosphatase (EC 3.1.3.2, 3.1.3.21), encoded by FOGANPOJ_01413.
- H2O + Melibiose => D-Galactose + D-Glucose in the cytosol. A-galactosidase (melibiose) (EC 3.2.1.22), encoded by FOGANPOJ_01850.
- ATP + D-Galactose <=> ADP + Alpha-D-Galactose 1-phosphate + H+ in the cytosol. Galactokinase (EC 2.7.1.6), no gene assigned.
- Alpha-D-Galactose 1-phosphate + UDPglucose <=> D-Glucose 1-phosphate + UDPgalactose in the cytosol. UDPglucose--hexose-1-phosphate uridylyltransferase (EC 2.7.7.12), no gene assigned.
- Maltopentaose + Phosphate <=> D-Glucose 1-phosphate + Maltotetraose in the cytosol. Maltodextrin phosphorylase (maltopentaose) (EC 2.4.1.1), no gene assigned.
- Maltose + Maltotetraose => D-Glucose + Maltopentaose in the cytosol. Amylomaltase (maltotetraose) (EC 2.4.1.25), encoded by FOGANPOJ_01602.
- Maltose + Maltopentaose => D-Glucose + Maltohexaose in the cytosol. Amylomaltase (maltopentaose) (EC 2.4.1.25), encoded by FOGANPOJ_01602.
- Maltose + Maltohexaose => D-Glucose + Maltoheptaose in the cytosol. Amylomaltase (maltohexaose) (EC 2.4.1.25), encoded by FOGANPOJ_01602.
- H2O + Maltoheptaose => D-Glucose + Maltohexaose in the cytosol. Maltodextrin glucosidase (maltoheptaose) (EC 3.2.1.20), no gene assigned.
- H2O + Maltohexaose => D-Glucose + Maltopentaose in the cytosol. Maltodextrin glucosidase (maltohexaose) (EC 3.2.1.20), no gene assigned.
- H2O + Maltopentaose => D-Glucose + Maltotetraose in the cytosol. Maltodextrin glucosidase (maltopentaose) (EC 3.2.1.20, 3.2.1.74), no gene assigned.
- H2O + Maltotetraose => D-Glucose + Maltotriose in the cytosol. Maltodextrin glucosidase (maltotetraose), encoded by FOGANPOJ_01142.
- Maltose + Maltotriose => D-Glucose + Maltotetraose in the cytosol. Amylomaltase (maltotriose) (EC 2.4.1.25), encoded by FOGANPOJ_01602.
- H2O + Maltotriose => D-Glucose + Maltose in the cytosol. Maltodextrin glucosidase (maltotriose) (EC 3.2.1.20), encoded by FOGANPOJ_01142.
- UDPglucose <=> UDPgalactose in the cytosol. UDPglucose 4-epimerase (EC 5.1.3.2), encoded by FOGANPOJ_01071 or FOGANPOJ_01487.
- H+ + Hydroxypyruvate + NADH => (R)-Glycerate + NAD+ in the cytosol. Hydroxypyruvate reductase (NADH) (EC 1.1.1.26, 1.1.1.29, 1.1.1.81), encoded by FOGANPOJ_01368.
- Acetyl-CoA + Hexanoate (n-C6:0) => Acetate + Hexanoyl-CoA (n-C6:0CoA) in the cytosol. Acetyl-CoA:hexanoate-CoA transferase (EC 2.8.3.8), no gene assigned.
- 2-Inosose + H+ + NADPH => Myo-Inositol + NADP+ in the cytosol. Ketoinositol reductase, no gene assigned.
- H2O + Lactose => D-Galactose + D-Glucose in the cytosol. B-galactosidase (EC 3.2.1.108, 3.2.1.23), encoded by FOGANPOJ_00157 or FOGANPOJ_01377 or FOGANPOJ_01491.
- H+ + (S)-Methylmalonyl-CoA => CO2 + Propanoyl-CoA in the cytosol. Methylmalonyl-CoA decarboxylase (EC 4.1.1.41, 4.1.1.9), no gene assigned.
- Propanoyl-CoA + Succinate => Propionate (n-C3:0) + Succinyl-CoA in the cytosol. Propanoyl-CoA: succinate CoA-transferase (EC 2.8.3.1), no gene assigned.
- ADP + Propanoyl phosphate <=> ATP + Propionate (n-C3:0) in the cytosol. Propionate kinase (EC 2.7.2.15), encoded by FOGANPOJ_00791.
- 2-Oxobutanoate + CoA => Formate + Propanoyl-CoA in the cytosol. 2-Oxobutanoate formate lyase (EC 2.3.1.54), encoded by FOGANPOJ_01252 and FOGANPOJ_01253.
- D-Mannose 1-phosphate <=> D-Mannose 6-phosphate in the cytosol. Phosphomannomutase (EC 5.4.2.8), encoded by FOGANPOJ_00753.
- H2O + D-Mannose 6-phosphate => D-Mannose + Phosphate in the cytosol. Mannose 6-phosphate phosphatase, encoded by FOGANPOJ_01413.
- ATP + D-Mannose => ADP + H+ + D-Mannose 6-phosphate in the cytosol. Hexokinase (D-mannose:ATP) (EC 2.7.1.1, 2.7.1.7), encoded by FOGANPOJ_01075.
- H2O + Alpha-D-Ribose 5-phosphate => Phosphate + D-Ribose in the cytosol. Ribose 5-phosphate phosphatase, encoded by FOGANPOJ_01413.
- H2O + D-Ribulose 5-phosphate => Phosphate + D-Ribulose in the cytosol. Ribulose-5-Phosphate Phosphatase, no gene assigned.
- H2O + Sucrose => D-Fructose + D-Glucose in the cytosol. Sucrose hydrolyzing enzyme (EC 2.4.1.10, 2.4.1.4, 2.4.1.9, 3.2.1.10, 3.2.1.20, 3.2.1.26, 3.2.1.48), encoded by FOGANPOJ_00525.
- H2O + Uridine => D-Ribose + Uracil in the cytosol. Uridine hydrolase (EC 3.2.2.3), encoded by FOGANPOJ_00461.
- Taurine + 2-Oxoglutarate + O2 <=> Aminoacetaldehyde + CO2 + H+ + Sulfite + Succinate in the cytosol. Taurine dioxygenase (EC 1.14.11.17), no gene assigned.

Genes: FOGANPOJ_01751, FOGANPOJ_01492, FOGANPOJ_01602, FOGANPOJ_00667, FOGANPOJ_01495, FOGANPOJ_00461, FOGANPOJ_01768, FOGANPOJ_01413, FOGANPOJ_00525, FOGANPOJ_00580, FOGANPOJ_01850, FOGANPOJ_01075, FOGANPOJ_00576, FOGANPOJ_01368, FOGANPOJ_00157, FOGANPOJ_01377, FOGANPOJ_01491, FOGANPOJ_01483, FOGANPOJ_01142, FOGANPOJ_01252, FOGANPOJ_01253, FOGANPOJ_00213, FOGANPOJ_00452, FOGANPOJ_01157, FOGANPOJ_01545, FOGANPOJ_00753, FOGANPOJ_00791, FOGANPOJ_00381, FOGANPOJ_01071, FOGANPOJ_01487, FOGANPOJ_00380